One subsystem of SRR9220114.asm1 (Gibbons-Lab/2021_microbiome_course_data), a genome-scale metabolic model of an organism or community that the file does not name: 404 reactions and 332 genes (part 2 of 3).
The model file names no subsystems; reactions are grouped by the subsystem or pathway that their identifiers have in BiGG, VMH, KEGG or MetaCyc, so a group may be only a fragment of its pathway.

- D-Glucosamine 6-phosphate [periplasm] + 2 Phosphate [cytosol] → D-Glucosamine 6-phosphate [cytosol] + 2 Phosphate [periplasm]. D-Glucosamine 6-phosphate transport via phosphate antiport (periplasm), encoded by k141_168_21.
- D-Gluconate [periplasm] + H+ [periplasm] → D-Gluconate [cytosol] + H+ [cytosol]. D-gluconate transport via proton symport, reversible (periplasm), encoded by k141_190_73 or k141_190_96 or k141_265_11.
- D-Glucarate [periplasm] + H+ [periplasm] → D-Glucarate [cytosol] + H+ [cytosol]. D-glucarate transport via proton symport, reversible (periplasm), encoded by k141_150_61 or k141_266_29 or k141_311_87 or k141_41_8.
- D-Glucuronate [periplasm] + H+ [periplasm] → D-Glucuronate [cytosol] + H+ [cytosol]. D-glucuronate transport via proton symport, reversible (periplasm), encoded by k141_285_5 or k141_4_11 or (k141_25_15 and k141_25_17).
- ATP [cytosol] + D-Glucose [periplasm] + H2O [cytosol] → ADP [cytosol] + D-Glucose [cytosol] + H+ [cytosol] + Phosphate [cytosol]. D-glucose transport via ABC system (periplasm) (EC 3.6.3.17), encoded by (k141_190_108 and k141_190_109) or (k141_227_15 and k141_227_16 and k141_227_17).
- D-Glucose [periplasm] + H+ [periplasm] → D-Glucose [cytosol] + H+ [cytosol]. D-glucose transport in via proton symport (periplasm), encoded by k141_25_30 or k141_314_40.
- ATP [cytosol] + L-Glutamine [periplasm] + H2O [cytosol] → ADP [cytosol] + L-Glutamine [cytosol] + H+ [cytosol] + Phosphate [cytosol]. L-glutamine transport via ABC system (periplasm) (EC 3.6.3.21), encoded by (k141_309_1 and k141_322_98) or (k141_264_60 and k141_264_61 and k141_264_62).
- ATP [cytosol] + L-Glutamate [periplasm] + H2O [cytosol] → ADP [cytosol] + L-Glutamate [cytosol] + H+ [cytosol] + Phosphate [cytosol]. L-glutamate transport via ABC system (periplasm) (EC 3.6.3.21), encoded by (k141_308_16 and k141_308_17 and k141_308_18 and k141_308_19) or (k141_309_1 and k141_309_2 and k141_309_3 and k141_309_4).
- 4-Aminobutanoate [cytosol] + L-Glutamate [periplasm] ⇌ 4-Aminobutanoate [periplasm] + L-Glutamate [cytosol]. 4-aminobutyrate/glutamate antiport (periplasm), encoded by k141_56_2.
- 4-Aminobutanoate [periplasm] + H+ [periplasm] → 4-Aminobutanoate [cytosol] + H+ [cytosol]. 4-aminobutyrate transport in via proton symport (periplasm), encoded by k141_74_6.
- L-Glutamate [periplasm] + H+ [periplasm] → L-Glutamate [cytosol] + H+ [cytosol]. L-glutamate transport via proton symport, reversible (periplasm), encoded by k141_140_89 or k141_25_15.
- L-Glutamate [periplasm] + Sodium [periplasm] → L-Glutamate [cytosol] + Sodium [cytosol]. Na+/glutamate symport (periplasm), encoded by k141_25_15 or k141_318_12.
- D-Glyceraldehyde [periplasm] ⇌ D-Glyceraldehyde [cytosol]. Glyceraldehyde facilitated diffusion (periplasm), encoded by k141_4_29.
- ATP [cytosol] + Glycine betaine [periplasm] + H2O [cytosol] → ADP [cytosol] + Glycine betaine [cytosol] + H+ [cytosol] + Phosphate [cytosol]. Glycine betaine transport via ABC system (periplasm), encoded by (k141_272_13 and k141_272_14) or (k141_74_22 and k141_74_23) or (k141_272_13 and k141_272_14 and k141_272_15) or (k141_74_22 and k141_74_23 and k141_74_24) or (k141_272_13 and k141_272_14 and k141_272_15 and k141_272_16).
- Glycine betaine [periplasm] + H+ [periplasm] → Glycine betaine [cytosol] + H+ [cytosol]. Glycine betaine transport via proton symport (periplasm), encoded by k141_140_52 or k141_42_108.
- Glycine betaine [periplasm] + Sodium [periplasm] → Glycine betaine [cytosol] + Sodium [cytosol]. Betaine transport  sodium symport, encoded by k141_236_2.
- ATP [cytosol] + Glycerol 2-phosphate [periplasm] + H2O [cytosol] → ADP [cytosol] + Glycerol 2-phosphate [cytosol] + H+ [cytosol] + Phosphate [cytosol]. Sn-Glycerol 2-phosphate transport via ABC system (periplasm), encoded by k141_190_108 and k141_190_109 and k141_190_110 and k141_190_111.
- ATP [cytosol] + Glycerol 3-phosphate [periplasm] + H2O [cytosol] → ADP [cytosol] + Glycerol 3-phosphate [cytosol] + H+ [cytosol] + Phosphate [cytosol]. Sn-Glycerol 3-phosphate transport via ABC system (periplasm) (EC 3.6.3.20), encoded by k141_190_108 and k141_190_109 and k141_190_110 and k141_190_111.
- Glycerol 3-phosphate [periplasm] + Phosphate [cytosol] → Glycerol 3-phosphate [cytosol] + Phosphate [periplasm]. Glycerol-3-phosphate : phosphate antiporter (periplasm), encoded by k141_150_54.
- (R)-Glycerate [periplasm] + H+ [periplasm] → (R)-Glycerate [cytosol] + H+ [cytosol]. D-glycerate transport via proton symport, reversible (periplasm), encoded by k141_266_29 or k141_311_87.
- Glycolate [periplasm] + H+ [periplasm] → Glycolate [cytosol] + H+ [cytosol]. Glycolate transport via proton symport, reversible (periplasm), encoded by k141_318_60 or k141_67_41.
- Glycolate [periplasm] + Sodium [periplasm] → Glycolate [cytosol] + Sodium [cytosol]. Glycolate transport via sodium symport (periplasm), encoded by k141_140_99.
- Glycerol [cytosol] ⇌ Glycerol [periplasm]. Glycerol transport via channel (periplasm), encoded by k141_4_29 (can also be spontaneous).
- Guanine [periplasm] + H+ [periplasm] → Guanine [cytosol] + H+ [cytosol]. Guanine transport in via proton symport (periplasm), encoded by k141_168_19 or k141_24_33 or k141_318_11.
- Guanine [periplasm] ⇌ Guanine [cytosol]. Guanine transport via diffusion (periplasm), encoded by k141_318_11 or k141_82_1.
- H2O [periplasm] ⇌ H2O [cytosol]. H2O transport via diffusion (periplasm), encoded by k141_296_26 (can also be spontaneous).
- Hydrogen sulfide [cytosol] → Hydrogen sulfide [periplasm]. H2s transport (periplasm), spontaneous (no gene).
- Hydrogen [periplasm] ⇌ Hydrogen [cytosol]. Hydrogen transport diffusion (periplasm), encoded by (k141_150_96 and k141_284_153) (can also be spontaneous).
- 3 Hydroxy 4 acetylthiobutanoic acid [periplasm] ⇌ 3 Hydroxy 4 acetylthiobutanoic acid [cytosol]. S 3 Hydroxyacetylthio acid transport diffusion C40   periplasm, no gene assigned.
- 3-hydroxycinnamic acid [periplasm] + H+ [periplasm] → 3-hydroxycinnamic acid [cytosol] + H+ [cytosol]. 3-hydroxycinnamic acid transport via proton symport, reversible (periplasm), encoded by k141_291_12.
- H+ [periplasm] + Hexanoate (n-C6:0) [periplasm] → H+ [cytosol] + Hexanoate (n-C6:0) [cytosol]. Hexanoate transport via proton symport, reversible (periplasm), encoded by k141_150_33.
- ATP [cytosol] + H2O [cytosol] + L-Histidine [periplasm] → ADP [cytosol] + H+ [cytosol] + L-Histidine [cytosol] + Phosphate [cytosol]. L-histidine transport via ABC system (periplasm) (EC 3.6.3.21), encoded by (k141_190_113 and k141_190_114 and k141_190_115) or (k141_150_121 and k141_150_122 and k141_150_123 and k141_150_124) or (k141_309_1 and k141_309_2 and k141_309_3 and k141_309_4).
- H+ [periplasm] + L-Histidine [periplasm] → H+ [cytosol] + L-Histidine [cytosol]. L-histidine reversible transport via proton symport (periplasm), encoded by k141_190_132 or k141_342_2.
- H+ [periplasm] + L-Homoserine [cytosol] → H+ [cytosol] + L-Homoserine [periplasm]. L-homoserineserine efflux via proton symport, encoded by k141_264_64 or k141_78_56.
- 3-(3-hydroxy-phenyl)propionate [periplasm] + H+ [periplasm] → 3-(3-hydroxy-phenyl)propionate [cytosol] + H+ [cytosol]. 3-(3-hydroxyphenyl)propionate transport via proton symport, reversible (periplasm), encoded by k141_291_12.
- H+ [periplasm] + Hypoxanthine [periplasm] → H+ [cytosol] + Hypoxanthine [cytosol]. Hypoxanthine transport in via proton symport (periplasm), encoded by k141_168_19 or k141_24_33.
- Hypoxanthine [periplasm] ⇌ Hypoxanthine [cytosol]. Hypoxanthine transport (periplasm), encoded by k141_82_1.
- Isocitrate [periplasm] + Sodium [periplasm] → Isocitrate [cytosol] + Sodium [cytosol]. Citrate transport via sodium symport  periplasm, encoded by k141_78_73.
- H+ [periplasm] + Isocitrate [periplasm] → H+ [cytosol] + Isocitrate [cytosol]. Isocitrate transport in via proton symport, encoded by k141_102_24.
- Isocitrate [periplasm] → Isocitrate [cytosol]. Isocitrate transport periplasm, encoded by k141_78_73.
- H+ [periplasm] + L-Idonate [periplasm] → H+ [cytosol] + L-Idonate [cytosol]. L-idonate transport via proton symport, reversible (periplasm) (EC 3.6.3), encoded by k141_190_73.
- H+ [periplasm] + Indole [periplasm] → H+ [cytosol] + Indole [cytosol]. Indole transport via proton symport, irreversible (periplasm), encoded by k141_306_17 or (k141_149_19 and k141_306_17) or (k141_152_2 and k141_306_18) or (k141_152_2 and k141_76_41) or (k141_152_1 and k141_152_2 and k141_76_41).
- H+ [periplasm] + Indole [periplasm] → H+ [cytosol] + Indole [cytosol]. Indole transport via proton symport, reversible (periplasm), encoded by k141_91_60.
- Myo-Inositol [periplasm] + Sodium [periplasm] → Myo-Inositol [cytosol] + Sodium [cytosol]. Na+/myo-inositol symporter (periplasm), encoded by k141_168_37.
- ATP [cytosol] + H2O [cytosol] + Isethionic acid [periplasm] → ADP [cytosol] + H+ [cytosol] + Isethionic acid [cytosol] + Phosphate [cytosol]. Isethionate transport via ABC system (periplasm), encoded by k141_21_28 or k141_291_21 or (k141_21_25 and k141_21_28) or (k141_21_26 and k141_291_21) or (k141_21_25 and k141_21_26 and k141_21_28) or (k141_291_20 and k141_291_21 and k141_291_22).
- L-alanine-D-glutamate [periplasm] + H+ [periplasm] → L-alanine-D-glutamate [cytosol] + H+ [cytosol]. L-alanyl-D-glutamate transport in via proton symport (periplasm), encoded by k141_140_32 or k141_190_161 or k141_293_62 or k141_308_54.
- L-alanine-L-glutamate [periplasm] + H+ [periplasm] → L-alanine-L-glutamate [cytosol] + H+ [cytosol]. L-alanyl-L-glutamate transport in via proton symport (periplasm), encoded by k141_140_32 or k141_190_161 or k141_293_62 or k141_308_54.
- H+ [periplasm] + Lipoate [periplasm] → H+ [cytosol] + Lipoate [cytosol]. Lipoate transport via proton symport (periplasm), no gene assigned.
- H+ [periplasm] + L-Lyxose [periplasm] → H+ [cytosol] + L-Lyxose [cytosol]. L-Lyxose transport via proton symport (periplasm), encoded by k141_4_8.
- H+ [periplasm] + L-Lactate [periplasm] → H+ [cytosol] + L-Lactate [cytosol]. L-lactate reversible transport via proton symport (periplasm), encoded by k141_318_60 or k141_67_41.
- 2 H+ [periplasm] + D-Malate [periplasm] → 2 H+ [cytosol] + D-Malate [cytosol]. D-Malate transport via proton symport (2 H) (periplasm), encoded by k141_323_8.
- ATP [cytosol] + H2O [cytosol] + Maltohexaose [periplasm] → ADP [cytosol] + H+ [cytosol] + Maltohexaose [cytosol] + Phosphate [cytosol]. Maltohexaose transport via ABC system (periplasm), encoded by k141_297_10 and k141_297_11 and k141_297_8 and k141_297_9.
- ATP [cytosol] + H2O [cytosol] + Maltopentaose [periplasm] → ADP [cytosol] + H+ [cytosol] + Maltopentaose [cytosol] + Phosphate [cytosol]. Maltopentaose transport via ABC system (periplasm), encoded by k141_297_10 and k141_297_11 and k141_297_8 and k141_297_9.
- ATP [cytosol] + H2O [cytosol] + Maltotriose [periplasm] → ADP [cytosol] + H+ [cytosol] + Maltotriose [cytosol] + Phosphate [cytosol]. Maltotriose transport via ABC system (periplasm) (EC 3.6.3), encoded by k141_297_10 and k141_297_11 and k141_297_8 and k141_297_9.
- ATP [cytosol] + H2O [cytosol] + Maltotetraose [periplasm] → ADP [cytosol] + H+ [cytosol] + Maltotetraose [cytosol] + Phosphate [cytosol]. Maltotetraose transport via ABC system (periplasm) (EC 3.6.3), encoded by k141_297_10 and k141_297_11 and k141_297_8 and k141_297_9.
- ATP [cytosol] + H2O [cytosol] + Maltose [periplasm] → ADP [cytosol] + H+ [cytosol] + Maltose [cytosol] + Phosphate [cytosol]. Maltose transport via ABC system (periplasm) (EC 3.6.3.19), encoded by k141_297_10 and k141_297_11 and k141_297_8 and k141_297_9.
- 2 H+ [periplasm] + L-Malate [periplasm] → 2 H+ [cytosol] + L-Malate [cytosol]. Malate transport via proton symport (2 H) (periplasm), encoded by k141_323_8.
- 3 H+ [periplasm] + L-Malate [periplasm] → 3 H+ [cytosol] + L-Malate [cytosol]. Malate transport via proton symport (3 H) (periplasm), encoded by k141_140_25 or k141_140_40.
- D-Mannose 6-phosphate [periplasm] + 2 Phosphate [cytosol] → D-Mannose 6-phosphate [cytosol] + 2 Phosphate [periplasm]. Mannose-6-phosphate transport via phosphate antiport (periplasm), encoded by k141_168_21.
- Methanol [periplasm] ⇌ Methanol [cytosol]. Methanol reversible transport via diffusion (periplasm), spontaneous (no gene).
- ATP [cytosol] + H2O [cytosol] + D-Methionine [periplasm] → ADP [cytosol] + H+ [cytosol] + D-Methionine [cytosol] + Phosphate [cytosol]. D-methionine transport via ABC system (periplasm), encoded by (k141_108_14 and k141_108_15) or (k141_108_13 and k141_108_14 and k141_108_15).
- H+ [periplasm] + 1-O-methyl-Beta-D-glucuronate [periplasm] → H+ [cytosol] + 1-O-methyl-Beta-D-glucuronate [cytosol]. 1-O-methyl-Beta-D-glucuronate transport via proton symport (periplasm), encoded by k141_293_82.
- ATP [cytosol] + H2O [cytosol] + L-Methionine Sulfoxide [periplasm] → ADP [cytosol] + H+ [cytosol] + L-Methionine Sulfoxide [cytosol] + Phosphate [cytosol]. L-methionine S-oxide transport via ABC system (periplasm), no gene assigned.
- ATP [cytosol] + H2O [cytosol] + L-methionine-R-sulfoxide [periplasm] → ADP [cytosol] + H+ [cytosol] + L-methionine-R-sulfoxide [cytosol] + Phosphate [cytosol]. L-methionine R-oxide transport via ABC system (periplasm), no gene assigned.
- H+ [periplasm] + Magnesium [periplasm] → H+ [cytosol] + Magnesium [cytosol]. Magnesium transport in via proton symport (periplasm), encoded by k141_78_50.
- H+ [periplasm] + S-Methyl-L-methionine [periplasm] → H+ [cytosol] + S-Methyl-L-methionine [cytosol]. S-methylmethionine permease (periplasm), encoded by k141_227_24.
- ATP [cytosol] + H2O [cytosol] + Methanesulfonate [periplasm] → ADP [cytosol] + H+ [cytosol] + Methanesulfonate [cytosol] + Phosphate [cytosol]. Methanesulfonate transport via ABC system (periplasm), encoded by k141_21_28 or k141_291_21 or (k141_21_25 and k141_21_28) or (k141_21_26 and k141_291_21) or (k141_21_25 and k141_21_26 and k141_21_28) or (k141_291_20 and k141_291_21 and k141_291_22).
- M-Xylene [periplasm] ⇌ M-Xylene [cytosol]. Passive diffusion, no gene assigned.
- H+ [periplasm] + Nicotinate [periplasm] → H+ [cytosol] + Nicotinate [cytosol]. Nicotinic acid transport via proton symport  periplasm, encoded by k141_150_61.
- H+ [periplasm] + Ammonium [cytosol] → H+ [cytosol] + Ammonium [periplasm]. Ammonia transport out via proton antiport, encoded by k141_22_25.
- NMN [periplasm] → NMN [cytosol]. NMN permease (periplasm), encoded by k141_264_2.
- ATP [cytosol] + H2O [cytosol] + Nitrate [periplasm] → ADP [cytosol] + H+ [cytosol] + Nitrate [cytosol] + Phosphate [cytosol]. Nitrate transport via ABC system (periplasm) (EC 3.6.3.26), encoded by k141_21_25 or (k141_21_26 and k141_291_21) or (k141_291_21 and k141_291_22).
- H+ [periplasm] + Nitrate [periplasm] → H+ [cytosol] + Nitrate [cytosol]. Nitrate transport in via proton symport (periplasm), encoded by k141_136_5.
- 2 H+ [periplasm] + Oxaloacetate [periplasm] → 2 H+ [cytosol] + Oxaloacetate [cytosol]. Oxaloacetate transport via proton symport 2 H  periplasm, encoded by k141_323_8.
- 2 H+ [periplasm] + Orotate [periplasm] → 2 H+ [cytosol] + Orotate [cytosol]. Orotate transport via proton symport (2 H) (periplasm), encoded by k141_323_8.
- ATP [cytosol] + H2O [cytosol] + 1,2-didodecanoyl-sn-glycerol 3-phosphate [cytosol] → ADP [cytosol] + H+ [cytosol] + 1,2-didodecanoyl-sn-glycerol 3-phosphate [periplasm] + Phosphate [cytosol]. Phosphatidate transport via ABC system (n-C12:0, periplasm), encoded by k141_21_6.
- ATP [cytosol] + H2O [cytosol] + 1,2-ditetradecanoyl-sn-glycerol 3-phosphate [cytosol] → ADP [cytosol] + H+ [cytosol] + 1,2-ditetradecanoyl-sn-glycerol 3-phosphate [periplasm] + Phosphate [cytosol]. Phosphatidate transport via ABC system (n-C14:0, periplasm), encoded by k141_21_6.
- ATP [cytosol] + H2O [cytosol] + 1,2-ditetradec-7-enoyl-sn-glycerol 3-phosphate [cytosol] → ADP [cytosol] + H+ [cytosol] + 1,2-ditetradec-7-enoyl-sn-glycerol 3-phosphate [periplasm] + Phosphate [cytosol]. Phosphatidate transport via ABC system (n-C14:1, periplasm), encoded by k141_21_6.
- ATP [cytosol] + H2O [cytosol] + 1,2-dihexadecanoyl-sn-glycerol 3-phosphate [cytosol] → ADP [cytosol] + H+ [cytosol] + 1,2-dihexadecanoyl-sn-glycerol 3-phosphate [periplasm] + Phosphate [cytosol]. Phosphatidate transport via ABC system (n-C16:0, periplasm), encoded by k141_21_6.
- ATP [cytosol] + H2O [cytosol] + 1,2-dihexadec-9-enoyl-sn-glycerol 3-phosphate [cytosol] → ADP [cytosol] + H+ [cytosol] + 1,2-dihexadec-9-enoyl-sn-glycerol 3-phosphate [periplasm] + Phosphate [cytosol]. Phosphatidate transport via ABC system (n-C16:1, periplasm), encoded by k141_21_6.
- ATP [cytosol] + H2O [cytosol] + 1,2-dioctadecanoyl-sn-glycerol 3-phosphate [cytosol] → ADP [cytosol] + H+ [cytosol] + 1,2-dioctadecanoyl-sn-glycerol 3-phosphate [periplasm] + Phosphate [cytosol]. Phosphatidate transport via ABC system (n-C18:0, periplasm), encoded by k141_21_6.
- ATP [cytosol] + H2O [cytosol] + 1,2-dioctadec-11-enoyl-sn-glycerol 3-phosphate [cytosol] → ADP [cytosol] + H+ [cytosol] + 1,2-dioctadec-11-enoyl-sn-glycerol 3-phosphate [periplasm] + Phosphate [cytosol]. Phosphatidate transport via ABC system (n-C18:1, periplasm), encoded by k141_21_6.
- Sodium [periplasm] + Phenylacetic acid [periplasm] ⇌ Sodium [cytosol] + Phenylacetic acid [cytosol]. Phenylacetic acid transport via sodium symport MSF, encoded by k141_140_99.
- ATP [cytosol] + H2O [cytosol] + Phosphatidylethanolamine (didodecanoyl, n-C12:0) [cytosol] → ADP [cytosol] + H+ [cytosol] + Phosphatidylethanolamine (didodecanoyl, n-C12:0) [periplasm] + Phosphate [cytosol]. Phosphatidylethanolamine transport via ABC system (n-C12:0, periplasm), encoded by k141_21_6.
- ATP [cytosol] + H2O [cytosol] + Phosphatidylethanolamine (ditetradecanoyl, n-C14:0) [cytosol] → ADP [cytosol] + H+ [cytosol] + Phosphatidylethanolamine (ditetradecanoyl, n-C14:0) [periplasm] + Phosphate [cytosol]. Phosphatidylethanolamine transport via ABC system (n-C14:0, periplasm), encoded by k141_21_6.
- ATP [cytosol] + H2O [cytosol] + Phosphatidylethanolamine (ditetradec-7-enoyl, n-C14:1) [cytosol] → ADP [cytosol] + H+ [cytosol] + Phosphatidylethanolamine (ditetradec-7-enoyl, n-C14:1) [periplasm] + Phosphate [cytosol]. Phosphatidylethanolamine transport via ABC system (n-C14:1, periplasm), encoded by k141_21_6.
- ATP [cytosol] + H2O [cytosol] + Phosphatidylethanolamine (dihexadecanoyl, n-C16:0) [cytosol] → ADP [cytosol] + H+ [cytosol] + Phosphatidylethanolamine (dihexadecanoyl, n-C16:0) [periplasm] + Phosphate [cytosol]. Phosphatidylethanolamine transport via ABC system (n-C16:0, periplasm), encoded by k141_21_6.
- ATP [cytosol] + H2O [cytosol] + Phosphatidylethanolamine (dihexadec-9enoyl, n-C16:1) [cytosol] → ADP [cytosol] + H+ [cytosol] + Phosphatidylethanolamine (dihexadec-9enoyl, n-C16:1) [periplasm] + Phosphate [cytosol]. Phosphatidylethanolamine transport via ABC system (n-C16:1, periplasm), encoded by k141_21_6.
- ATP [cytosol] + H2O [cytosol] + Phosphatidylethanolamine (dioctadecanoyl, n-C18:0) [cytosol] → ADP [cytosol] + H+ [cytosol] + Phosphatidylethanolamine (dioctadecanoyl, n-C18:0) [periplasm] + Phosphate [cytosol]. Phosphatidylethanolamine transport via ABC system (n-C18:0, periplasm), encoded by k141_21_6.
- ATP [cytosol] + H2O [cytosol] + Phosphatidylethanolamine (dioctadec-11-enoyl, n-C18:1) [cytosol] → ADP [cytosol] + H+ [cytosol] + Phosphatidylethanolamine (dioctadec-11-enoyl, n-C18:1) [periplasm] + Phosphate [cytosol]. Phosphatidylethanolamine transport via ABC system (n-C18:1, periplasm), encoded by k141_21_6.
- Phosphoenolpyruvate [periplasm] + Phosphate [cytosol] → Phosphoenolpyruvate [cytosol] + Phosphate [periplasm]. Phosphoenolpyruvate phosphate antiporter periplasm, encoded by k141_150_54.
- N-Acetyl-D-glucosamine [periplasm] + Phosphoenolpyruvate [cytosol] → N-Acetyl-D-glucosamine 6-phosphate [cytosol] + Pyruvate [cytosol]. N-Acetyl-D-glucosamine transport via PEP:Pyr PTS  (periplasm), encoded by (k141_292_13 and k141_308_33) or (k141_284_43 and k141_292_13 and k141_292_15) or (k141_292_13 and k141_292_14 and k141_308_33) or (k141_284_43 and k141_292_13 and k141_292_14 and k141_292_15).
- N-Acetyl-D-mannosamine [periplasm] + Phosphoenolpyruvate [cytosol] → N-Acetyl-D-mannosamine 6-phosphate [cytosol] + Pyruvate [cytosol]. N-acetyl-D-mannosamine transport via PTS  (periplasm), encoded by (k141_292_13 and k141_42_124 and k141_42_125 and k141_42_126) or (k141_292_13 and k141_292_14 and k141_42_124 and k141_42_125 and k141_42_126).
- N-Acetylmuramate [periplasm] + Phosphoenolpyruvate [cytosol] → N-acetylmuramate 6-phosphate [cytosol] + Pyruvate [cytosol]. N-acetylmuramate transport via PEP:Pyr PTS (periplasm), encoded by (k141_292_13 and k141_292_14 and k141_292_15) or (k141_292_13 and k141_292_14 and k141_292_15 and k141_292_26).
- Arbutin [periplasm] + Phosphoenolpyruvate [cytosol] → Arbutin 6-phosphate [cytosol] + Pyruvate [cytosol]. Arbutin transport via PEP:Pyr PTS (periplasm), encoded by (k141_292_13 and k141_292_14 and k141_74_54) or (k141_292_13 and k141_292_14 and k141_74_55).
- L-Ascorbate [periplasm] + Phosphoenolpyruvate [cytosol] → L-ascorbate-6-phosphate [cytosol] + Pyruvate [cytosol]. L-ascorbate transport via PEP:Pyr PTS (periplasm), encoded by (k141_28_10 and k141_28_9 and k141_292_13 and k141_292_14) or (k141_28_10 and k141_28_11 and k141_28_9 and k141_292_13 and k141_292_14).
- Cellobiose [extracellular space] + Phosphoenolpyruvate [cytosol] → 6-Phospho-beta-D-glucosyl-(1,4)-D-glucose [cytosol] + Pyruvate [cytosol]. Cellobiose transport via PEPPyr PTS, encoded by k141_292_14 or (k141_292_14 and k141_42_45) or (k141_292_13 and k141_292_14 and k141_74_54) or (k141_292_14 and k141_42_44 and k141_42_46) or (k141_215_26 and k141_292_14 and k141_42_45 and k141_42_46) or (k141_215_28 and k141_292_14 and k141_42_44 and k141_42_45) or (k141_292_14 and k141_42_44 and k141_42_45 and k141_42_46) or (k141_292_13 and k141_292_14 and k141_42_44 and k141_42_45 and k141_42_46).
- N,N'-diacetylchitobiose [periplasm] + Phosphoenolpyruvate [cytosol] → Diacetylchitobiose-6-phosphate [cytosol] + Pyruvate [cytosol]. Chitobiose transport via PEP:Pyr PTS (periplasm), encoded by k141_292_14 or (k141_292_13 and k141_292_14 and k141_42_44 and k141_42_45 and k141_42_46).
- D-Fructose [periplasm] + Phosphoenolpyruvate [cytosol] → D-Fructose 6-phosphate [cytosol] + Pyruvate [cytosol]. Fructose transport via PEP:Pyr PTS (f6p generating) (periplasm), encoded by (k141_292_13 and k141_42_124 and k141_42_125 and k141_42_126) or (k141_292_13 and k141_292_14 and k141_42_124 and k141_42_125 and k141_42_126).
- D-Fructose [periplasm] + Phosphoenolpyruvate [cytosol] → D-Fructose 1-phosphate [cytosol] + Pyruvate [cytosol]. D-fructose transport via PEP:Pyr PTS (periplasm), encoded by (k141_261_23 and k141_292_14) or (k141_261_21 and k141_261_23 and k141_292_13) or (k141_261_21 and k141_261_23 and k141_292_13 and k141_292_14).
- Galactitol [periplasm] + Phosphoenolpyruvate [cytosol] → Galactitol 1-phosphate [cytosol] + Pyruvate [cytosol]. Galactitol transport via PEP:Pyr PTS (periplasm), encoded by (k141_240_1 and k141_246_1 and k141_292_13 and k141_292_14) or (k141_240_1 and k141_240_2 and k141_246_1 and k141_292_13 and k141_292_14).
- D-Glucosamine [periplasm] + Phosphoenolpyruvate [cytosol] → D-Glucosamine 6-phosphate [cytosol] + Pyruvate [cytosol]. D-glucosamine transport via PEP:Pyr PTS (periplasm), encoded by (k141_292_13 and k141_42_124 and k141_42_125 and k141_42_126) or (k141_292_13 and k141_292_14 and k141_42_124 and k141_42_125 and k141_42_126).
- D-Glucose [periplasm] + Phosphoenolpyruvate [cytosol] → D-Glucose 6-phosphate [cytosol] + Pyruvate [cytosol]. D-glucose transport via PEP:Pyr PTS (periplasm), encoded by (k141_292_13 and k141_292_15) or (k141_284_43 and k141_292_13 and k141_292_15) or (k141_292_13 and k141_292_14 and k141_292_15) or (k141_284_43 and k141_292_13 and k141_292_14 and k141_292_15) or (k141_292_13 and k141_292_14 and k141_292_15 and k141_293_76) or (k141_292_13 and k141_42_124 and k141_42_125 and k141_42_126) or (k141_292_13 and k141_292_14 and k141_42_124 and k141_42_125 and k141_42_126).
- Maltose [periplasm] + Phosphoenolpyruvate [cytosol] → Maltose 6'-phosphate [cytosol] + Pyruvate [cytosol]. Maltose transport via PEP:Pyr PTS (periplasm), encoded by (k141_292_13 and k141_292_15) or (k141_292_13 and k141_292_14 and k141_292_15) or (k141_292_13 and k141_292_14 and k141_292_15 and k141_293_76).
- 2(alpha-D-Mannosyl)-D-glycerate [periplasm] + Phosphoenolpyruvate [cytosol] → 2(alpha-D-Mannosyl-6-phosphate)-D-glycerate [cytosol] + Pyruvate [cytosol]. 2-O-alpha-mannosyl-D-glycerate transport via PEP:Pyr PTS (periplasm), encoded by k141_261_23 and k141_292_13 and k141_292_14.
- D-Mannose [periplasm] + Phosphoenolpyruvate [cytosol] → D-Mannose 6-phosphate [cytosol] + Pyruvate [cytosol]. D-mannose transport via PEP:Pyr PTS (periplasm), encoded by (k141_292_13 and k141_42_124 and k141_42_125 and k141_42_126) or (k141_292_13 and k141_292_14 and k141_42_124 and k141_42_125 and k141_42_126).
- D-Mannitol [periplasm] + Phosphoenolpyruvate [cytosol] → D-Mannitol 1-phosphate [cytosol] + Pyruvate [cytosol]. Mannitol transport via PEP:Pyr PTS (periplasm), encoded by (k141_290_5 and k141_292_13) or (k141_290_5 and k141_292_13 and k141_292_14) or (k141_235_15 and k141_235_16 and k141_292_13 and k141_292_14) or (k141_292_13 and k141_292_14 and k141_74_41 and k141_74_42 and k141_74_43).
- Phosphoenolpyruvate [cytosol] + D-Sorbitol [periplasm] → Pyruvate [cytosol] + D-Sorbitol 6-phosphate [cytosol]. D-sorbitol transport via PEP:Pyr PTS (periplasm), encoded by k141_292_13 and k141_292_14 and k141_74_41 and k141_74_42 and k141_74_43.
- Phosphoenolpyruvate [cytosol] + Sucrose [periplasm] → Pyruvate [cytosol] + Sucrose 6-phosphate [cytosol]. Sucrose transport via PEP:Pyr  (periplasm), encoded by k141_273_11 or (k141_292_13 and k141_292_14 and k141_292_15) or (k141_292_13 and k141_292_14 and k141_292_15 and k141_292_26).
- Phosphoenolpyruvate [cytosol] + D-Tagatose [periplasm] → Pyruvate [cytosol] + D-Tagatose-1-phosphate [cytosol]. D Tagatose transport via PEPPyr PTS periplasm, encoded by k141_261_21 and k141_261_23 and k141_292_14.
- Phosphoenolpyruvate [cytosol] + Trehalose [periplasm] → Pyruvate [cytosol] + Alpha,alpha'-Trehalose 6-phosphate [cytosol]. Trehalose transport via PEP:Pyr PTS (periplasm) (EC 2.7.1.69), encoded by k141_168_40 or (k141_273_11 and k141_292_13 and k141_292_15) or (k141_292_13 and k141_292_14 and k141_292_15) or (k141_273_11 and k141_292_13 and k141_292_14 and k141_292_15).
- ATP [cytosol] + H2O [cytosol] + Phosphatidylglycerol (didodecanoyl, n-C12:0) [cytosol] → ADP [cytosol] + H+ [cytosol] + Phosphatidylglycerol (didodecanoyl, n-C12:0) [periplasm] + Phosphate [cytosol]. Phosphatidylglycerol transport via ABC system (n-C12:0, periplasm), encoded by k141_21_6.
- ATP [cytosol] + H2O [cytosol] + Phosphatidylglycerol (ditetradecanoyl, n-C14:0) [cytosol] → ADP [cytosol] + H+ [cytosol] + Phosphatidylglycerol (ditetradecanoyl, n-C14:0) [periplasm] + Phosphate [cytosol]. Phosphatidylglycerol transport via ABC system (n-C14:0, periplasm), encoded by k141_21_6.
- ATP [cytosol] + H2O [cytosol] + Phosphatidylglycerol (ditetradec-7-enoyl, n-C14:1) [cytosol] → ADP [cytosol] + H+ [cytosol] + Phosphatidylglycerol (ditetradec-7-enoyl, n-C14:1) [periplasm] + Phosphate [cytosol]. Phosphatidylglycerol transport via ABC system (n-C14:1, periplasm), encoded by k141_21_6.
- ATP [cytosol] + H2O [cytosol] + Phosphatidylglycerol (dihexadecanoyl, n-C16:0) [cytosol] → ADP [cytosol] + H+ [cytosol] + Phosphatidylglycerol (dihexadecanoyl, n-C16:0) [periplasm] + Phosphate [cytosol]. Phosphatidylglycerol transport via ABC system (n-C16:0, periplasm), encoded by k141_21_6.
- ATP [cytosol] + H2O [cytosol] + Phosphatidylglycerol (dihexadec-9-enoyl, n-C16:1) [cytosol] → ADP [cytosol] + H+ [cytosol] + Phosphatidylglycerol (dihexadec-9-enoyl, n-C16:1) [periplasm] + Phosphate [cytosol]. Phosphatidylglycerol transport via ABC system (n-C16:1, periplasm), encoded by k141_21_6.
- ATP [cytosol] + H2O [cytosol] + Phosphatidylglycerol (dioctadecanoyl, n-C18:0) [cytosol] → ADP [cytosol] + H+ [cytosol] + Phosphatidylglycerol (dioctadecanoyl, n-C18:0) [periplasm] + Phosphate [cytosol]. Phosphatidylglycerol transport via ABC system (n-C18:0, periplasm), encoded by k141_21_6.
- ATP [cytosol] + H2O [cytosol] + Phosphatidylglycerol (dioctadec-11-enoyl, n-C18:1) [cytosol] → ADP [cytosol] + H+ [cytosol] + Phosphatidylglycerol (dioctadec-11-enoyl, n-C18:1) [periplasm] + Phosphate [cytosol]. Phosphatidylglycerol transport via ABC system (n-C18:1, periplasm), encoded by k141_21_6.
- ATP [cytosol] + H2O [cytosol] + Phosphatidylglycerophosphate (didodecanoyl, n-C12:0) [cytosol] → ADP [cytosol] + H+ [cytosol] + Phosphatidylglycerophosphate (didodecanoyl, n-C12:0) [periplasm] + Phosphate [cytosol]. Phosphatidylglycerophosphate transport via ABC system (n-C12:0, periplasm), encoded by k141_21_6.
- ATP [cytosol] + H2O [cytosol] + Phosphatidylglycerophosphate (ditetradecanoyl, n-C14:0) [cytosol] → ADP [cytosol] + H+ [cytosol] + Phosphatidylglycerophosphate (ditetradecanoyl, n-C14:0) [periplasm] + Phosphate [cytosol]. Phosphatidylglycerophosphate transport via ABC system (n-C14:0, periplasm), encoded by k141_21_6.

Subsystem: Transport, Inner Membrane